TRANSPORT, NUCLEAR in an organism or community that the file does not name
Subsystem of reduced_model_S1 (LewisLabUCSD/iCHO3K), a genome-scale metabolic model of an organism or community that the file does not name. It holds 39 reactions and 3 genes.

1. tanslocation of 1-alpha,25-Dihydroxyvitamin D3 to nucleus (1a25DHVITD3TRn)
   1-alpha,25-dihydroxyvitamin d3 [cytosol] → 1-alpha,25-dihydroxyvitamin d3 [nucleus]
   Genes: Vdr

2. 35cGMP nuclear transport (35CGMPtn)
   3',5'-cyclic gmp [cytosol] ⇌ 3',5'-cyclic gmp [nucleus]

3. ATP diffusion in nucleus (ATPtn)
   atp c10h12n5o13p3 [cytosol] ⇌ atp c10h12n5o13p3 [nucleus]

4. biocytin transport, nuclear (BIOCYTtn)
   biocyt c [cytosol] ⇌ biocyt c [nucleus]

5. Biotin transport, nuclear (BTNtn)
   biotin [cytosol] ⇌ biotin [nucleus]

6. CMP-Sia nuclear export (CMPACNAtn)
   cmp-n-acetylneuraminate [nucleus] → cmp-n-acetylneuraminate [cytosol]

7. CTP diffusion in nucleus (CTPtn)
   ctp c9h12n3o14p3 [cytosol] ⇌ ctp c9h12n3o14p3 [nucleus]

8. dATP diffusion in nucleus (DATPtn)
   datp c10h12n5o12p3 [cytosol] ⇌ datp c10h12n5o12p3 [nucleus]

9. dCTP diffusion in nucleus (DCTPtn)
   dctp c9h12n3o13p3 [cytosol] ⇌ dctp c9h12n3o13p3 [nucleus]

10. dGTP diffusion in nucleus (DGTPtn)
   dgtp c10h12n5o13p3 [cytosol] ⇌ dgtp c10h12n5o13p3 [nucleus]

11. dTDP nuclear transport (DTDPtn)
   dtdp c10h13n2o11p2 [cytosol] ⇌ dtdp c10h13n2o11p2 [nucleus]

12. dUDP nuclear transport (DUDPtn)
   dudp c9h11n2o11p2 [cytosol] ⇌ dudp c9h11n2o11p2 [nucleus]

13. dUMP nuclear transport (DUMPtn)
   dump c9h11n2o8p [cytosol] ⇌ dump c9h11n2o8p [nucleus]

14. Formate transport, nuclear (FORtrn)
   formate [cytosol] ⇌ formate [nucleus]

15. H2O transport, nuclear (H2Otn)
   h2o [nucleus] ⇌ h2o [cytosol]

16. Prostaglandin-Endoperoxide Synthase (HMR_2585)
   H+ + o2 + NADPH + 5,8,11,14,17-eicosapentenoic acid → h2o + NADP+ + 18r-hepe  (cytosol)
   Genes: Ptgs2 or Ptgs1

17. L-lysine transport, nuclear (LYStn)
   l-lysinium(1+) [cytosol] ⇌ l-lysinium(1+) [nucleus]

18. inositol 1,3,4,5,6-pentakisphosphate nuclear transport (diffusion) (MI13456Ptn)
   myo-inositol 1,3,4,5,6-pentakisphosphate(10-) [cytosol] ⇌ myo-inositol 1,3,4,5,6-pentakisphosphate(10-) [nucleus]

19. inositol hexakisphosphate nuclear transport (diffusion) (MINOHPtn)
   Phytic acid [cytosol] ⇌ Phytic acid [nucleus]

20. NAD transport, nuclear through pores (NADtn)
   NAD+ [nucleus] ⇌ NAD+ [cytosol]

21. ammonia nuclear transport (NH4tn)
   ammonium [cytosol] ⇌ ammonium [nucleus]

22. NICRNT transport, nuclear trhough pore (NICRNTtn)
   nicotinate d-ribonucleotide [cytosol] ⇌ nicotinate d-ribonucleotide [nucleus]

23. NMN transport, nuclear through pore (NMNtn)
   nmn c11h14n2o8p [cytosol] ⇌ nmn c11h14n2o8p [nucleus]

24. O2 nuclear transport (O2tn)
   o2 [cytosol] ⇌ o2 [nucleus]

25. phosphate transport, nuclear (PItn)
   phosphate [nucleus] ⇌ phosphate [cytosol]

26. Inorganic triphosphate transport through nuclear pore (PPPItn)
   inorganic triphosphate [cytosol] ⇌ triphosphate(4-) [nucleus]

27. SameRxns015
   prostaglandin e3 [nucleus] ⇌ prostaglandin e3 [extracellular space]

28. SameRxns099
   sulfate [nucleus] ⇌ sulfate [cytosol]

29. SameRxns106
   amp c10h12n5o7p [nucleus] ⇌ amp c10h12n5o7p [cytosol]

30. SameRxns107
   h2o + amp c10h12n5o7p → phosphate + adenosine  (nucleus)

31. SameRxns163
   NADPH [cytosol] → nadph(-4) [nucleus]

32. SameRxns164
   nadp(-3) [nucleus] → NADP+ [cytosol]

33. UMP nuclear transport (UMPtn)
   ump c9h11n2o9p [cytosol] ⇌ ump c9h11n2o9p [nucleus]

34. UTP diffusion in nucleus (UTPtn)
   Uridine 5'-triphosphate [cytosol] ⇌ Uridine 5'-triphosphate [nucleus]

35. Transport of PAPS, nuclear (PAPS)
   3'-phosphoadenosine 5'-phosphosulfate; (2r,3s,4r,5r)-5-(6-amino-9h-purin-9-yl)-4-hydroxy-2-({[(sulfonatooxy)phosphinato]oxy}methyl)oxolan-3-yl phosphate [lysosome] ⇌ 3'-phosphoadenosine 5'-phosphosulfate; (2r,3s,4r,5r)-5-(6-amino-9h-purin-9-yl)-4-hydroxy-2-({[(sulfonatooxy)phosphinato]oxy}methyl)oxolan-3-yl phosphate [nucleus]

36. HMR_8639
   DNA [cytosol] ⇌ DNA [nucleus]

37. HMR_9673
   tetrahydrobiopterin [nucleus] ⇌ tetrahydrobiopterin [cytosol]

38. Transport of Gd1A (GD1Atn)
   n-acetylneuraminosyl-d-galactosyl-n-acetyl-d-galactosaminyl-(n-acetylneuraminosyl)-d-galactosyl-d-glucosylceramide dianion [cytosol] → n-acetylneuraminosyl-d-galactosyl-n-acetyl-d-galactosaminyl-(n-acetylneuraminosyl)-d-galactosyl-d-glucosylceramide dianion [nucleus]

39. HMR_2564
   5,8,11,14,17-eicosapentenoic acid [cytosol] ⇌ 5,8,11,14,17-eicosapentenoic acid [nucleus]